Reactions with no subsystem in Ligilactobacillus salivarius UCC118 (part 1 of 2)
Subsystem of Lactobacillus salivarius UCC118 (Tjmoutinho/Lactobacillus), a genome-scale metabolic model of Ligilactobacillus salivarius UCC118. It holds 274 reactions and 207 genes.

reaction | equation | compartment | EC | gene rule | PMID
N-Acyl-L-aspartate amidohydrolase | H2O + N-Acyl-L-aspartate <-> L-Aspartate + Carboxylic acid | cytosol | 3.5.1.15 | 362948_._14_._peg_._1593 or 362948_._14_._peg_._70 | -
aminopeptidase | H2O + gly-asp-L <-> Glycine + L-Aspartate | cytosol | 3.4.13.18 | 362948_._14_._peg_._1343 or 362948_._14_._peg_._1156 | -
Gly-Phe aminopeptidase | H2O + Gly-Phe <-> Glycine + L-Phenylalanine | cytosol | 3.4.11.2 | 362948_._14_._peg_._1343 or 362948_._14_._peg_._1156 | -
aminopeptidase | H2O + L-alanylglycine <-> Glycine + L-Alanine | cytosol | 3.4.13.18 | 362948_._14_._peg_._1343 or 362948_._14_._peg_._1156 | -
Gly-Try aminopeptidase | H2O + Gly-Tyr <-> Glycine + L-Tyrosine | cytosol | 3.4.11.2 | 362948_._14_._peg_._1343 or 362948_._14_._peg_._1156 | -
aminopeptidase | H2O + Gly-Gln <-> Glycine + L-Glutamine | cytosol | 3.4.13.18 | 362948_._14_._peg_._1343 or 362948_._14_._peg_._1156 | -
Gly-Cys aminopeptidase | H2O + Gly-Cys <-> Glycine + L-Cysteine | cytosol | 3.4.11.2 | 362948_._14_._peg_._1343 or 362948_._14_._peg_._1156 | -
methionyl aminopeptidase | H2O + gly-glu-L <-> L-Glutamate + Glycine | cytosol | - | 362948_._14_._peg_._1343 or 362948_._14_._peg_._1156 | -
10-Formyltetrahydrofolate:L-glutamate ligase (ADP-forming) | ATP + L-Glutamate + 10-Formyltetrahydrofolate -> ADP + Phosphate + H+ + 10-Formyl-THF-L-glutamate | cytosol | 6.3.2.12, 6.3.2.17 | 362948_._14_._peg_._1144 and 362948_._14_._peg_._1144 | -
methionyl aminopeptidase | H2O + ala-L-glu-L <-> L-Glutamate + L-Alanine | cytosol | - | 362948_._14_._peg_._1343 or 362948_._14_._peg_._1156 | -
4-Hydroxy-L-glutamate:2-oxoglutarate aminotransferase | 2-Oxoglutarate + 4-Hydroxy-L-glutamate <-> L-Glutamate + 4-Hydroxy-2-oxoglutarate | cytosol | 2.6.1.23 | 362948_._14_._peg_._1582 or 362948_._14_._peg_._316 or 362948_._14_._peg_._768 | -
ATP:L-glutamate 1-phosphotransferase | ATP + L-Glutamate + H+ <-> ADP + L-Glutamyl 1-phosphate | cytosol | 2.7.2.13 | 362948_._14_._peg_._1239 | -
GramPositiveBiomass auto biomass | 41.2914 ATP + 0.00793966 NAD + 0.00793966 NADP + 0.00793966 CoA + 0.00793966 FAD + 0.00793966 Pyridoxal phosphate + 0.00793966 S-Adenosyl-L-methionine + 0.261005 L-Glutamate + 0.00793966 Heme + 0.00793966 Mn2+ + 0.409331 Glycine + 0.00793966 Zn2+ + 0.267561 L-Alanine + 0.0424026 GTP + 0.323695 L-Lysine + 0.148326 L-Aspartate + 0.00793966 GSH + 0.00793966 Sulfate + 0.193398 L-Arginine + 0.0261242 CTP + 0.261005 L-Glutamine + 0.216753 L-Serine + 0.00793966 TPP + 0.00793966 Cu2+ + 0.113498 L-Methionine + 0.0282247 UTP + 0.00793966 Ca2+ + 0.0544956 L-Tryptophan + 0.176189 L-Phenylalanine + 41.257 H+ + 0.11104 L-Tyrosine + 0.056954 L-Cysteine + 0.00793966 Tetrahydrofolate + 0.00793966 Cl- + 0.34746 L-Leucine + 0.0180083 dATP + 0.00793966 Putrescine + 0.0819482 L-Histidine + 0.161028 L-Proline + 0.148326 L-Asparagine + 0.00793966 Co2+ + 0.307716 L-Valine + 0.186842 L-Threonine + 0.00793966 Calomide + 0.00793966 10-Formyltetrahydrofolate + 0.00793966 K+ + 0.00793966 Riboflavin + 0.00886978 dGTP + 0.00793966 Mg + 0.00793966 Spermidine + 0.270429 L-Isoleucine + 0.00793966 5-Methyltetrahydrofolate + 0.00886978 dCTP + 0.0180083 TTP + 0.00793966 Siroheme + 0.00180606 Bactoprenyl diphosphate + 0.00793966 Fe2+ + 0.00793966 fe3 + 0.00180606 tcam + 0.00793966 ACP + 0.00793966 2-Demethylmenaquinone 8 + 0.00793966 Menaquinone 8 + 0.00858713 phosphatidylethanolamine dioctadecanoyl + 0.00858713 Phosphatidylglycerol dioctadecanoyl + 0.00793966 Ubiquinone-8 + 0.00180606 Peptidoglycan polymer (n subunits) + 0.00180606 glycerol teichoic acid (n=45), linked, unsubstituted + 0.00180606 glycerol teichoic acid (n=45), linked, D-ala substituted + 0.00180606 glycerol teichoic acid (n=45), linked, glucose substituted + 0.00858713 Diisoheptadecanoylphosphatidylethanolamine + 0.00858713 Dianteisoheptadecanoylphosphatidylethanolamine + 0.00858713 Diisoheptadecanoylphosphatidylglycerol + 0.00858713 Dianteisoheptadecanoylphosphatidylglycerol + 0.00180606 Stearoyllipoteichoic acid (n=24), linked, unsubstituted + 0.00180606 Isoheptadecanoyllipoteichoic acid (n=24), linked, unsubstituted + 0.00180606 Anteisoheptadecanoyllipoteichoic acid (n=24), linked, unsubstituted + 0.00180606 Stearoyllipoteichoic acid (n=24), linked, glucose substituted + 0.00180606 Isoheptadecanoyllipoteichoic acid (n=24), linked, glucose substituted + 0.00180606 Anteisoheptadecanoyllipoteichoic acid (n=24), linked, glucose substituted + 0.00180606 Stearoyllipoteichoic acid (n=24), linked, N-acetyl-D-glucosamine + 0.00180606 Isoheptadecanoyllipoteichoic acid (n=24), linked, N-acetyl-D-glucosamine + 0.00180606 Anteisoheptadecanoyllipoteichoic acid (n=24), linked, N-acetyl-D-glucosamine + 0.00180606 Stearoyllipoteichoic acid (n=24), linked, D-alanine substituted + 0.00180606 Isoheptadecanoyllipoteichoic acid (n=24), linked, D-alanine substituted + 0.00180606 Anteisoheptadecanoyllipoteichoic acid (n=24), linked, D-alanine substituted + 0.00858713 Stearoylcardiolipin (B. subtilis) + 0.00858713 Isoheptadecanoylcardiolipin (B. subtilis) + 0.00858713 Anteisoheptadecanoylcardiolipin (B. subtilis) + Protein biosynthesis + DNA replication + RNA transcription -> 45.354 H2O + 41.257 ADP + 41.2491 Phosphate + 0.184902 PPi + 0.00793966 Dimethylbenzimidazole + 0.00793966 Cobinamide + Biomass + 0.00793966 apo-ACP + 0.00722423 Peptidoglycan polymer (n-1 subunits) | cytosol | - | - | -
Peptidoglycan subunit synthesis | Undecaprenyl-diphospho-N-acetylmuramoyl--N-acetylglucosamine-L-ala-D-glu-meso-2-6-diaminopimeloyl-D-ala-D-ala + Peptidoglycan polymer (n-1 subunits) <-> Bactoprenyl diphosphate + Peptidoglycan polymer (n subunits) | cytosol | - | 362948_._14_._peg_._1008 or 362948_._14_._peg_._548 | -
Teichoic acid (glucose substituted) export | Prenol-45n teichoic acid-glucose substituted + Peptidoglycan polymer (n-1 subunits) -> H+ + Undecaprenylphosphate + glycerol teichoic acid (n=45), linked, glucose substituted | cytosol | 3.6.3.40 | - | -
Teichoic acid (unsubstituted) export | Prenol-45n teichoic acid + Peptidoglycan polymer (n-1 subunits) -> H+ + Undecaprenylphosphate + glycerol teichoic acid (n=45), linked, unsubstituted | cytosol | 3.6.3.40 | - | -
Teichoic acid (D-alanine substituted) export | Prenol-45n teichoic acid-alanine substituted + Peptidoglycan polymer (n-1 subunits) -> H+ + Undecaprenylphosphate + glycerol teichoic acid (n=45), linked, D-ala substituted | cytosol | 3.6.3.40 | - | -
methionyl aminopeptidase | H2O + ala-L-Thr-L <-> L-Alanine + L-Threonine | cytosol | - | 362948_._14_._peg_._1343 or 362948_._14_._peg_._1156 | -
aminopeptidase | H2O + Ala-Gln <-> L-Alanine + L-Glutamine | cytosol | 3.4.13.18 | 362948_._14_._peg_._1343 or 362948_._14_._peg_._1156 | -
aminopeptidase | H2O + ala-L-asp-L <-> L-Alanine + L-Aspartate | cytosol | 3.4.13.18 | 362948_._14_._peg_._1343 or 362948_._14_._peg_._1156 | -
aminopeptidase | H2O + Ala-His <-> L-Alanine + L-Histidine | cytosol | 3.4.13.18 | 362948_._14_._peg_._1343 or 362948_._14_._peg_._1156 | -
methionyl aminopeptidase | H2O + H+ + met-L-ala-L <-> L-Alanine + L-Methionine | cytosol | - | 362948_._14_._peg_._1343 or 362948_._14_._peg_._1156 | -
aminopeptidase | H2O + Gly-Met <-> Glycine + L-Methionine | cytosol | 3.4.13.18 | 362948_._14_._peg_._1343 or 362948_._14_._peg_._1156 | -
Gly-Leu aminopeptidase | H2O + Gly-Leu <-> Glycine + L-Leucine | cytosol | 3.4.11.2 | 362948_._14_._peg_._1343 or 362948_._14_._peg_._1156 | -
Glycodeoxycholate amidohydrolase | H2O + Glycodeoxycholate <-> Glycine + Deoxycholate | cytosol | 3.5.1.24 | 362948_._14_._peg_._1385 or 362948_._14_._peg_._974 | -
methionyl aminopeptidase | H2O + gly-asn-L <-> Glycine + L-Asparagine | cytosol | - | 362948_._14_._peg_._1343 or 362948_._14_._peg_._1156 | -
Taurodeoxycholate amidohydrolase | H2O + Taurodeoxycholate <-> Taurine + Deoxycholate | cytosol | 3.5.1.24 | 362948_._14_._peg_._1385 or 362948_._14_._peg_._974 | -
thiazole phosphate synthesis | ATP + L-Tyrosine + L-Cysteine + 1-deoxy-D-xylulose5-phosphate -> H2O + CO2 + PPi + AMP + L-Alanine + 2 H+ + 4-Methyl-5--2-phosphoethyl-thiazole + 4-Hydroxy-benzylalcohol | cytosol | - | 362948_._14_._peg_._935 | -
O-Acylcarnitine acylhydrolase | H2O + O-Acylcarnitine <-> Carboxylic acid + H+ + Carnitine | cytosol | 3.1.1.28 | 362948_._14_._peg_._1216 | -
Acyl-CoA hydrolase | H2O + Acyl-CoA <-> CoA + Carboxylic acid + 2 H+ | cytosol | 3.1.2.18, 3.1.2.19, 3.1.2.20 | 362948_._14_._peg_._1818 | -
rxn07056 | H2O + Amide <-> NH3 + Carboxylic acid | cytosol | 3.5.1.1, 3.5.1.12, 3.5.1.19 | 362948_._14_._peg_._1920 or 362948_._14_._peg_._596 | -
[Acyl-carrier-protein] acetyltransferase | CoA + Myristoyl-ACP <-> Myristoyl-CoA + ACP | cytosol | - | 362948_._14_._peg_._529 | -
stearyl-ACP:[acyl-carrier-protein] transferase | CoA + H+ + Octodecanoyl-ACP <-> strcoa + ACP | cytosol | 2.3.1.3 | 362948_._14_._peg_._529 | -
13-methyl-tetra-decanoyl-ACP:[acyl-carrier-protein] transferase | CoA + 2 H+ + 13-methyl-tetra-decanoyl-ACP <-> fa3coa + ACP | cytosol | 2.3.1.0 | 362948_._14_._peg_._529 | -
2-methylbutanoyl-CoA:[acyl-carrier-protein] transferase | 2-Methylbutyryl-CoA + ACP <-> CoA + H+ + 2-methylbutyryl-ACP | cytosol | 2.3.1.0 | 362948_._14_._peg_._529 | -
4-methyl-3-oxo-hexanoyl-ACP:malonyl-[acyl-carrier-protein] C-acyltransferase (decarboxylating) | Malonyl-acyl-carrierprotein- + 2-methylbutyryl-ACP -> CO2 + ACP + 4-methyl-3-oxo-hexanoyl-ACP | cytosol | 2.3.1.0 | (362948_._14_._peg_._1331 or 362948_._14_._peg_._527) and 362948_._14_._peg_._531 | -
2-methylpropionyl-CoA:[acyl-carrier-protein] transferase | Isobutyryl-CoA + ACP <-> CoA + H+ + isobutyryl-ACP | cytosol | 2.3.1.0 | 362948_._14_._peg_._529 | -
2-methylpropionyl-ACP:malonyl-[acyl-carrier-protein] C-acyltransferase (decarboxylating) | Malonyl-acyl-carrierprotein- + isobutyryl-ACP -> CO2 + ACP + 4-methyl-3-oxo-pentanoyl-ACP | cytosol | 2.3.1.0 | (362948_._14_._peg_._1331 or 362948_._14_._peg_._527) and 362948_._14_._peg_._531 | -
14-methyl-hexa-decanoyl-ACP:[acyl-carrier-protein] transferase | CoA + 2 H+ + 14-methyl-hexa-decanoyl-ACP <-> fa12coa + ACP | cytosol | 2.3.1.0 | 362948_._14_._peg_._529 | -
anteisoheptadecanoyl-glycerol-3-phosphate O-acyltransferase | Glycerol-3-phosphate + fa12coa -> CoA + 1-anteisoheptadecanoyl-sn-glycerol 3-phosphate | cytosol | 2.3.1.15 | - | -
anteisoheptadecanoyl-1-acylglycerol-3-phosphate O-acyltransferase | fa12coa + 1-anteisoheptadecanoyl-sn-glycerol 3-phosphate -> CoA + H+ + 1,2-dianteisoheptadecanoyl-sn-glycerol 3-phosphate | cytosol | 2.3.1.51 | - | -
anteisoheptadecanoyl-Diacylglycerol kinase | ATP + 1,2-Dianteisoheptadecanoyl-sn-glycerol <-> ADP + 1,2-dianteisoheptadecanoyl-sn-glycerol 3-phosphate | cytosol | 2.7.1.107 | 362948_._14_._peg_._971 | -
anteisoheptadecanoyl-phosphatidate cytidylyltransferase | CTP + 1,2-dianteisoheptadecanoyl-sn-glycerol 3-phosphate <-> PPi + H+ + CDP-1,2-dianteisoheptadecanoylglycerol | cytosol | 2.7.7.41 | 362948_._14_._peg_._643 | -
anteisoheptadecanoyl-CDPdiacylglycerol:sn-glycerol-3-phosphate 3-phosphatidyltransferase | Glycerol-3-phosphate + CDP-1,2-dianteisoheptadecanoylglycerol <-> CMP + Dianteisoheptadecanoylphosphatidylglycerophosphate | cytosol | 2.7.8.5 | 362948_._14_._peg_._1204 | -
anteisoheptadecanoyl-Phosphatidylglycerophosphate phosphohydrolase | H2O + Dianteisoheptadecanoylphosphatidylglycerophosphate -> Phosphate + H+ + Dianteisoheptadecanoylphosphatidylglycerol | cytosol | 3.1.3.27 | - | -
anteisoheptadecanoyl-cardiolipin synthase | 2 Dianteisoheptadecanoylphosphatidylglycerol -> Glycerol + Anteisoheptadecanoylcardiolipin (B. subtilis) | cytosol | - | - | -
Glycerophosphodiester phosphodiesterase (Glycerophosphoglycerol) | H2O + Glycerophosphoglycerol <-> H+ + Glycerol-3-phosphate + Glycerol | cytosol | 3.1.4.46 | 362948_._14_._peg_._1696 or 362948_._14_._peg_._1805 | -
isopentadecanoyl-CDPdiacylglycerol:sn-glycerol-3-phosphate 3-phosphatidyltransferase | Glycerol-3-phosphate + CDP-1,2-diisopentadecanoylglycerol <-> CMP + Diisopentadecanoylphosphatidylglycerophosphate | cytosol | 2.7.8.5 | 362948_._14_._peg_._1204 | -
anteisopentadecanoyl-CDPdiacylglycerol:sn-glycerol-3-phosphate 3-phosphatidyltransferase | Glycerol-3-phosphate + CDP-1,2-dianteisopentadecanoylglycerol <-> CMP + Dianteisopentadecanoylphosphatidylglycerophosphate | cytosol | 2.7.8.5 | 362948_._14_._peg_._1204 | -
Phosphatidylglycerol synthase (n-C16:0) | Glycerol-3-phosphate + CDP-1,2-dihexadecanoylglycerol <-> CMP + Phosphatidylglycerophosphate dihexadecanoyl | cytosol | 2.7.8.5 | 362948_._14_._peg_._1204 | -
Phosphatidylglycerol synthase (n-C18:1) | Glycerol-3-phosphate + CDP-1,2-dioctadec-11-enoylglycerol <-> CMP + Phosphatidylglycerophosphate dioctadec-11-enoyl | cytosol | 2.7.8.5 | 362948_._14_._peg_._1204 | -
isohexadecanoyl-CDPdiacylglycerol:sn-glycerol-3-phosphate 3-phosphatidyltransferase | Glycerol-3-phosphate + CDP-1,2-diisohexadecanoylglycerol <-> CMP + Diisohexadecanoylphosphatidylglycerophosphate | cytosol | 2.7.8.5 | 362948_._14_._peg_._1204 | -
glycerol-3-phosphate dehydrogenase (menaquinone-8) | Glycerol-3-phosphate + Menaquinone 8 -> Glycerone-phosphate + Menaquinol 8 | cytosol | 1.1.99.5 | 362948_._14_._peg_._186 | -
Glycerone phosphate phosphohydrolase (alkaline optimum) | H2O + Glycerone-phosphate -> Phosphate + Glycerone | cytosol | 3.1.3.1, 3.1.3.2 | 362948_._14_._peg_._1397 | -
Phosphatidylglycerol synthase (n-C18:0) | Glycerol-3-phosphate + CDP-1,2-dioctadecanoylglycerol <-> CMP + Phosphatidylglycerophosphate dioctadecanoyl | cytosol | 2.7.8.5 | 362948_._14_._peg_._1204 | -
Phosphatidylglycerol synthase (n-C14:1) | Glycerol-3-phosphate + CDP-1,2-ditetradec-7-enoylglycerol <-> CMP + Phosphatidylglycerophosphate ditetradec-7-enoyl | cytosol | 2.7.8.5 | 362948_._14_._peg_._1204 | -
Phosphatidylglycerol synthase (n-C14:0) | Glycerol-3-phosphate + CDP-1,2-ditetradecanoylglycerol <-> CMP + Phosphatidylglycerophosphate ditetradecanoyl | cytosol | 2.7.8.5 | 362948_._14_._peg_._1204 | -
isoheptadecanoyl-CDPdiacylglycerol:sn-glycerol-3-phosphate 3-phosphatidyltransferase | Glycerol-3-phosphate + CDP-1,2-diisoheptadecanoylglycerol <-> CMP + Diisoheptadecanoylphosphatidylglycerophosphate | cytosol | 2.7.8.5 | 362948_._14_._peg_._1204 | -
isoheptadecanoyl-Phosphatidylglycerophosphate phosphohydrolase | H2O + Diisoheptadecanoylphosphatidylglycerophosphate -> Phosphate + H+ + Diisoheptadecanoylphosphatidylglycerol | cytosol | 3.1.3.27 | - | -
isoheptadecanoyl-cardiolipin synthase | 2 Diisoheptadecanoylphosphatidylglycerol -> Glycerol + Isoheptadecanoylcardiolipin (B. subtilis) | cytosol | - | - | -
isotetradecanoyl-CDPdiacylglycerol:sn-glycerol-3-phosphate 3-phosphatidyltransferase | Glycerol-3-phosphate + CDP-1,2-diisotetradecanoylglycerol <-> CMP + Diisotetradecanoylphosphatidylglycerophosphate | cytosol | 2.7.8.5 | 362948_._14_._peg_._1204 | -
Phosphatidylglycerol synthase (n-C12:0) | Glycerol-3-phosphate + CDP-1,2-didodecanoylglycerol <-> CMP + Phosphatidylglycerophosphate didodecanoyl | cytosol | 2.7.8.5 | 362948_._14_._peg_._1204 | -
Phosphatidylglycerol synthase (n-C16:1) | Glycerol-3-phosphate + CDP-1,2-dihexadec-9-enoylglycerol <-> CMP + Phosphatidylglycerophosphate dihexadec-9-enoyl | cytosol | 2.7.8.5 | 362948_._14_._peg_._1204 | -
Lysophospholipase L2 (2-acylglycerophosphotidate, n-C18:0) | 2 H+ + Glycerol-3-phosphate + ocdca -> H2O + 2-octadecanoyl-sn-glycerol 3-phosphate | cytosol | 3.1.1.5 | - | -
Phospholipase A1 (phosphatidate, n-C18:0) (periplasm) | H+ + ocdca + 2-octadecanoyl-sn-glycerol 3-phosphate -> H2O + 1,2-dioctadecanoyl-sn-glycerol 3-phosphate | cytosol | 3.1.1.32 | - | -
CDP-diacylglycerol synthetase (n-C18:0) | CTP + 1,2-dioctadecanoyl-sn-glycerol 3-phosphate <-> PPi + H+ + CDP-1,2-dioctadecanoylglycerol | cytosol | 2.7.7.41 | 362948_._14_._peg_._643 | -
diacylglycerol kinase (n-C18:0) | ATP + 1,2-Diacyl-sn-glycerol dioctadecanoyl <-> ADP + 1,2-dioctadecanoyl-sn-glycerol 3-phosphate | cytosol | 2.7.1.107 | 362948_._14_._peg_._971 | -
isoheptadecanoyl-glycerol-3-phosphate O-acyltransferase | Glycerol-3-phosphate + fa11coa -> CoA + 1-isoheptadecanoyl-sn-glycerol 3-phosphate | cytosol | 2.3.1.15 | - | -
isoheptadecanoyl-1-acylglycerol-3-phosphate O-acyltransferase | fa11coa + 1-isoheptadecanoyl-sn-glycerol 3-phosphate -> CoA + H+ + 1,2-diisoheptadecanoyl-sn-glycerol 3-phosphate | cytosol | 2.3.1.51 | - | -
isoheptadecanoyl-Diacylglycerol kinase | ATP + 1,2-Diisoheptadecanoyl-sn-glycerol <-> ADP + 1,2-diisoheptadecanoyl-sn-glycerol 3-phosphate | cytosol | 2.7.1.107 | 362948_._14_._peg_._971 | -
isoheptadecanoyl-phosphatidate cytidylyltransferase | CTP + 1,2-diisoheptadecanoyl-sn-glycerol 3-phosphate <-> PPi + H+ + CDP-1,2-diisoheptadecanoylglycerol | cytosol | 2.7.7.41 | 362948_._14_._peg_._643 | -
isoheptadecanoyl-CDPdiacylglycerol-serine O-phosphatidyltransferase | L-Serine + CDP-1,2-diisoheptadecanoylglycerol -> CMP + 2 H+ + Diisoheptadecanoylphosphatidylserine | cytosol | 2.7.8.8 | - | -
isoheptadecanoyl-phosphatidylserine decarboxylase | 2 H+ + Diisoheptadecanoylphosphatidylserine -> CO2 + Diisoheptadecanoylphosphatidylethanolamine | cytosol | 4.1.1.65 | - | -
anteisoheptadecanoyl-CDPdiacylglycerol-serine O-phosphatidyltransferase | L-Serine + CDP-1,2-dianteisoheptadecanoylglycerol -> CMP + 2 H+ + Dianteisoheptadecanoylphosphatidylserine | cytosol | 2.7.8.8 | - | -
anteisoheptadecanoyl-phosphatidylserine decarboxylase | 2 H+ + Dianteisoheptadecanoylphosphatidylserine -> CO2 + Dianteisoheptadecanoylphosphatidylethanolamine | cytosol | 4.1.1.65 | - | -
12-methyl-tetra-decanoyl-ACP:[acyl-carrier-protein] transferase | CoA + 2 H+ + 12-methyl-tetra-decanoyl-ACP <-> fa4coa + ACP | cytosol | 2.3.1.0 | 362948_._14_._peg_._529 | -
12-methyl-tridecanoyl-ACP:[acyl-carrier-protein] transferase | CoA + 2 H+ + 12-methyl-tridecanoyl-ACP <-> fa1coa + ACP | cytosol | 2.3.1.0 | 362948_._14_._peg_._529 | -
15-methyl-hexa-decanoyl-ACP:[acyl-carrier-protein] transferase | CoA + 2 H+ + 15-methyl-hexa-decanoyl-ACP <-> fa11coa + ACP | cytosol | 2.3.1.0 | 362948_._14_._peg_._529 | -
14-methyl-pentadecanoyl-ACP:[acyl-carrier-protein] transferase | CoA + 2 H+ + 14-methyl-pentadecanoyl-ACP <-> fa6coa + ACP | cytosol | 2.3.1.0 | 362948_._14_._peg_._529 | -
3-methylbutanoyl-CoA:[acyl-carrier-protein] transferase | Isovaleryl-CoA + ACP <-> CoA + H+ + isovaleryl-ACP | cytosol | 2.3.1.0 | 362948_._14_._peg_._529 | -
3-methylbutanoyl-ACP:malonyl-[acyl-carrier-protein] C-acyltransferase (decarboxylating) | Malonyl-acyl-carrierprotein- + isovaleryl-ACP -> CO2 + ACP + 5-methyl-3-oxo-hexanoyl-ACP | cytosol | 2.3.1.0 | (362948_._14_._peg_._1331 or 362948_._14_._peg_._527) and 362948_._14_._peg_._531 | -
5-methyl-3-oxo-hexanoyl-ACP:NADP+ oxidoreductase | NADPH + H+ + 5-methyl-3-oxo-hexanoyl-ACP -> NADP + 5-methyl-3-hydroxy-hexanoyl-ACP | cytosol | 1.1.1.0 | - | -
5-methyl-3-hydroxy-hexanoyl-ACP hydro-lyase | 5-methyl-3-hydroxy-hexanoyl-ACP -> H2O + 5-methyl-trans-hex-2-enoyl-ACP | cytosol | 4.2.1.0 | - | -
5-methyl-trans-hex-2-enoyl-ACP:NAD+ oxidoreductase (A-specific) | NADH + H+ + 5-methyl-trans-hex-2-enoyl-ACP -> NAD + 5-methyl-hexanoyl-ACP | cytosol | 1.3.1.0 | 362948_._14_._peg_._537 | -
5-methyl-hexanoyl-ACP:malonyl-[acyl-carrier-protein] C-acyltransferase (decarboxylating) | Malonyl-acyl-carrierprotein- + 5-methyl-hexanoyl-ACP -> CO2 + ACP + 7-methyl-3-oxo-octanoyl-ACP | cytosol | 2.3.1.0 | (362948_._14_._peg_._1331 or 362948_._14_._peg_._527) and 362948_._14_._peg_._531 | -
7-methyl-3-oxo-octanoyl-ACP:NADP+ oxidoreductase | NADPH + H+ + 7-methyl-3-oxo-octanoyl-ACP -> NADP + 7-methyl-3-hydroxy-octanoyl-ACP | cytosol | 1.1.1.0 | - | -
7-methyl-3-hydroxy-octanoyl-ACP hydro-lyase | 7-methyl-3-hydroxy-octanoyl-ACP -> H2O + 7-methyl-trans-oct-2-enoyl-ACP | cytosol | 4.2.1.0 | - | -
7-methyl-trans-oct-2-enoyl-ACP:NAD+ oxidoreductase (A-specific) | NADH + H+ + 7-methyl-trans-oct-2-enoyl-ACP -> NAD + 7-methyl-octanoyl-ACP | cytosol | 1.3.1.0 | 362948_._14_._peg_._537 | -
7-methyl-octanoyl-ACP:malonyl-[acyl-carrier-protein] C-acyltransferase (decarboxylating) | Malonyl-acyl-carrierprotein- + 7-methyl-octanoyl-ACP -> CO2 + ACP + 9-methyl-3-oxo-decanoyl-ACP | cytosol | 2.3.1.0 | (362948_._14_._peg_._1331 or 362948_._14_._peg_._527) and 362948_._14_._peg_._531 | -
9-methyl-3-oxo-decanoyl-ACP:NADP+ oxidoreductase | NADPH + H+ + 9-methyl-3-oxo-decanoyl-ACP -> NADP + 9-methyl-3-hydroxy-decanoyl-ACP | cytosol | 1.1.1.0 | - | -
9-methyl-3-hydroxy-decanoyl-ACP hydro-lyase | 9-methyl-3-hydroxy-decanoyl-ACP -> H2O + 9-methyl-trans-dec-2-enoyl-ACP | cytosol | 4.2.1.0 | - | -
9-methyl-trans-dec-2-enoyl-ACP:NAD+ oxidoreductase (A-specific) | NADH + H+ + 9-methyl-trans-dec-2-enoyl-ACP -> NAD + 9-methyl-decanoyl-ACP | cytosol | 1.3.1.0 | 362948_._14_._peg_._537 | -
9-methyl-decanoyl-ACP:malonyl-[acyl-carrier-protein] C-acyltransferase (decarboxylating) | Malonyl-acyl-carrierprotein- + 9-methyl-decanoyl-ACP -> CO2 + ACP + 11-methyl-3-oxo-dodecanoyl-ACP | cytosol | 2.3.1.0 | (362948_._14_._peg_._1331 or 362948_._14_._peg_._527) and 362948_._14_._peg_._531 | -
11-methyl-3-oxo-dodecanoyl-ACP:NADP+ oxidoreductase | NADPH + H+ + 11-methyl-3-oxo-dodecanoyl-ACP -> NADP + 11-methyl-3-hydroxy-dodecanoyl-ACP | cytosol | 1.1.1.0 | - | -
11-methyl-3-hydroxy-dodecanoyl-ACP hydro-lyase | 11-methyl-3-hydroxy-dodecanoyl-ACP -> H2O + 11-methyl-trans-dodec-2-enoyl-ACP | cytosol | 4.2.1.0 | - | -
11-methyl-trans-dodec-2-enoyl-ACP:NAD+ oxidoreductase (A-specific) | NADH + H+ + 11-methyl-trans-dodec-2-enoyl-ACP -> NAD + 11-methyl-dodecanoyl-ACP | cytosol | 1.3.1.0 | 362948_._14_._peg_._537 | -
11-methyl-dodecanoyl-ACP:malonyl-[acyl-carrier-protein] C-acyltransferase (decarboxylating) | Malonyl-acyl-carrierprotein- + 11-methyl-dodecanoyl-ACP -> CO2 + ACP + 13-methyl-3-oxo-tetra-decanoyl-ACP | cytosol | 2.3.1.0 | (362948_._14_._peg_._1331 or 362948_._14_._peg_._527) and 362948_._14_._peg_._531 | -
13-methyl-3-oxo-tetra-decanoyl-ACP:NADP+ oxidoreductase | NADPH + H+ + 13-methyl-3-oxo-tetra-decanoyl-ACP -> NADP + 13-methyl-3-hydroxy-tetra-decanoyl-ACP | cytosol | 1.1.1.0 | - | -
13-methyl-3-hydroxy-tetra-decanoyl-ACP hydro-lyase | 13-methyl-3-hydroxy-tetra-decanoyl-ACP -> H2O + 13-methyl-trans-tetra-dec-2-enoyl-ACP | cytosol | 4.2.1.0 | - | -
13-methyl-trans-tetra-dec-2-enoyl-ACP:NAD+ oxidoreductase (A-specific) | NADH + H+ + 13-methyl-trans-tetra-dec-2-enoyl-ACP -> NAD + 13-methyl-tetra-decanoyl-ACP | cytosol | 1.3.1.0 | 362948_._14_._peg_._537 | -
13-methyl-tetra-decanoyl-ACP:malonyl-[acyl-carrier-protein] C-acyltransferase (decarboxylating) | Malonyl-acyl-carrierprotein- + 13-methyl-tetra-decanoyl-ACP -> CO2 + ACP + 15-methyl-3-oxo-hexa-decanoyl-ACP | cytosol | 2.3.1.0 | (362948_._14_._peg_._1331 or 362948_._14_._peg_._527) and 362948_._14_._peg_._531 | -
15-methyl-3-oxo-hexa-decanoyl-ACP:NADP+ oxidoreductase | NADPH + H+ + 15-methyl-3-oxo-hexa-decanoyl-ACP -> NADP + 15-methyl-3-hydroxy-hexa-decanoyl-ACP | cytosol | 1.1.1.0 | - | -
15-methyl-3-hydroxy-hexa-decanoyl-ACP hydro-lyase | 15-methyl-3-hydroxy-hexa-decanoyl-ACP -> H2O + 15-methyl-trans-hexa-dec-2-enoyl-ACP | cytosol | 4.2.1.0 | - | -
15-methyl-trans-hexa-dec-2-enoyl-ACP:NAD+ oxidoreductase (A-specific) | NADH + H+ + 15-methyl-trans-hexa-dec-2-enoyl-ACP -> NAD + 15-methyl-hexa-decanoyl-ACP | cytosol | 1.3.1.0 | 362948_._14_._peg_._537 | -
4-methyl-3-oxo-hexanoyl-ACP:NADP+ oxidoreductase | NADPH + H+ + 4-methyl-3-oxo-hexanoyl-ACP -> NADP + 4-methyl-3-hydroxy-hexanoyl-ACP | cytosol | 1.1.1.0 | - | -
4-methyl-3-hydroxy-hexanoyl-ACP hydro-lyase | 4-methyl-3-hydroxy-hexanoyl-ACP -> H2O + 4-methyl-trans-hex-2-enoyl-ACP | cytosol | 4.2.1.0 | - | -
4-methyl-trans-hex-2-enoyl-ACP:NAD+ oxidoreductase (A-specific) | NADH + H+ + 4-methyl-trans-hex-2-enoyl-ACP -> NAD + 4-methyl-hexanoyl-ACP | cytosol | 1.3.1.0 | 362948_._14_._peg_._537 | -
4-methyl-hexanoyl-ACP:malonyl-[acyl-carrier-protein] C-acyltransferase (decarboxylating) | Malonyl-acyl-carrierprotein- + 4-methyl-hexanoyl-ACP -> CO2 + ACP + 6-methyl-3-oxo-octanoyl-ACP | cytosol | 2.3.1.0 | (362948_._14_._peg_._1331 or 362948_._14_._peg_._527) and 362948_._14_._peg_._531 | -
6-methyl-3-oxo-octanoyl-ACP:NADP+ oxidoreductase | NADPH + H+ + 6-methyl-3-oxo-octanoyl-ACP -> NADP + 6-methyl-3-hydroxy-octanoyl-ACP | cytosol | 1.1.1.0 | - | -
6-methyl-3-hydroxy-octanoyl-ACP hydro-lyase | 6-methyl-3-hydroxy-octanoyl-ACP -> H2O + 6-methyl-trans-oct-2-enoyl-ACP | cytosol | 4.2.1.0 | - | -
6-methyl-trans-oct-2-enoyl-ACP:NAD+ oxidoreductase (A-specific) | NADH + H+ + 6-methyl-trans-oct-2-enoyl-ACP -> NAD + 6-methyl-octanoyl-ACP | cytosol | 1.3.1.0 | 362948_._14_._peg_._537 | -
6-methyl-octanoyl-ACP:malonyl-[acyl-carrier-protein] C-acyltransferase (decarboxylating) | Malonyl-acyl-carrierprotein- + 6-methyl-octanoyl-ACP -> CO2 + ACP + 8-methyl-3-oxo-decanoyl-ACP | cytosol | 2.3.1.0 | (362948_._14_._peg_._1331 or 362948_._14_._peg_._527) and 362948_._14_._peg_._531 | -
8-methyl-3-oxo-decanoyl-ACP:NADP+ oxidoreductase | NADPH + H+ + 8-methyl-3-oxo-decanoyl-ACP -> NADP + 8-methyl-3-hydroxy-decanoyl-ACP | cytosol | 1.1.1.0 | - | -
8-methyl-3-hydroxy-decanoyl-ACP hydro-lyase | 8-methyl-3-hydroxy-decanoyl-ACP -> H2O + 8-methyl-trans-dec-2-enoyl-ACP | cytosol | 4.2.1.0 | - | -
8-methyl-trans-dec-2-enoyl-ACP:NAD+ oxidoreductase (A-specific) | NADH + H+ + 8-methyl-trans-dec-2-enoyl-ACP -> NAD + 8-methyl-decanoyl-ACP | cytosol | 1.3.1.0 | 362948_._14_._peg_._537 | -
8-methyl-decanoyl-ACP:malonyl-[acyl-carrier-protein] C-acyltransferase (decarboxylating) | Malonyl-acyl-carrierprotein- + 8-methyl-decanoyl-ACP -> CO2 + ACP + 10-methyl-3-oxo-dodecanoyl-ACP | cytosol | 2.3.1.0 | (362948_._14_._peg_._1331 or 362948_._14_._peg_._527) and 362948_._14_._peg_._531 | -
10-methyl-3-oxo-dodecanoyl-ACP:NADP+ oxidoreductase | NADPH + H+ + 10-methyl-3-oxo-dodecanoyl-ACP -> NADP + 10-methyl-3-hydroxy-dodecanoyl-ACP | cytosol | 1.1.1.0 | - | -
10-methyl-3-hydroxy-dodecanoyl-ACP hydro-lyase | 10-methyl-3-hydroxy-dodecanoyl-ACP -> H2O + 10-methyl-trans-dodec-2-enoyl-ACP | cytosol | 4.2.1.0 | - | -
10-methyl-trans-dodec-2-enoyl-ACP:NAD+ oxidoreductase (A-specific) | NADH + H+ + 10-methyl-trans-dodec-2-enoyl-ACP -> NAD + 10-methyl-dodecanoyl-ACP | cytosol | 1.3.1.0 | 362948_._14_._peg_._537 | -
10-methyl-dodecanoyl-ACP:malonyl-[acyl-carrier-protein] C-acyltransferase (decarboxylating) | Malonyl-acyl-carrierprotein- + 10-methyl-dodecanoyl-ACP -> CO2 + ACP + 12-methyl-3-oxo-tetra-decanoyl-ACP | cytosol | 2.3.1.0 | (362948_._14_._peg_._1331 or 362948_._14_._peg_._527) and 362948_._14_._peg_._531 | -
12-methyl-3-oxo-tetra-decanoyl-ACP:NADP+ oxidoreductase | NADPH + H+ + 12-methyl-3-oxo-tetra-decanoyl-ACP -> NADP + 12-methyl-3-hydroxy-tetra-decanoyl-ACP | cytosol | 1.1.1.0 | - | -
12-methyl-3-hydroxy-tetra-decanoyl-ACP hydro-lyase | 12-methyl-3-hydroxy-tetra-decanoyl-ACP -> H2O + 12-methyl-trans-tetra-dec-2-enoyl-ACP | cytosol | 4.2.1.0 | - | -
12-methyl-trans-tetra-dec-2-enoyl-ACP:NAD+ oxidoreductase (A-specific) | NADH + H+ + 12-methyl-trans-tetra-dec-2-enoyl-ACP -> NAD + 12-methyl-tetra-decanoyl-ACP | cytosol | 1.3.1.0 | 362948_._14_._peg_._537 | -
12-methyl-tetra-decanoyl-ACP:malonyl-[acyl-carrier-protein] C-acyltransferase (decarboxylating) | Malonyl-acyl-carrierprotein- + 12-methyl-tetra-decanoyl-ACP -> CO2 + ACP + 14-methyl-3-oxo-hexa-decanoyl-ACP | cytosol | 2.3.1.0 | (362948_._14_._peg_._1331 or 362948_._14_._peg_._527) and 362948_._14_._peg_._531 | -
14-methyl-3-oxo-hexa-decanoyl-ACP:NADP+ oxidoreductase | NADPH + H+ + 14-methyl-3-oxo-hexa-decanoyl-ACP -> NADP + 14-methyl-3-hydroxy-hexa-decanoyl-ACP | cytosol | 1.1.1.0 | - | -
14-methyl-3-hydroxy-hexa-decanoyl-ACP hydro-lyase | 14-methyl-3-hydroxy-hexa-decanoyl-ACP -> H2O + 14-methyl-trans-hexa-dec-2-enoyl-ACP | cytosol | 4.2.1.0 | - | -
14-methyl-trans-hexa-dec-2-enoyl-ACP:NAD+ oxidoreductase (A-specific) | NADH + H+ + 14-methyl-trans-hexa-dec-2-enoyl-ACP -> NAD + 14-methyl-hexa-decanoyl-ACP | cytosol | 1.3.1.0 | 362948_._14_._peg_._537 | -
DNA replication | -> DNA replication | cytosol | - | (362948_._14_._peg_._1890 or 362948_._14_._peg_._960) and 362948_._14_._peg_._1014 and 362948_._14_._peg_._1015 and 362948_._14_._peg_._1297 and 362948_._14_._peg_._1302 and 362948_._14_._peg_._1424 and 362948_._14_._peg_._569 and 362948_._14_._peg_._692 and 362948_._14_._peg_._706 and 362948_._14_._peg_._72 and 362948_._14_._peg_._73 and 362948_._14_._peg_._76 and 362948_._14_._peg_._761 and 362948_._14_._peg_._77 and 362948_._14_._peg_._79 and 362948_._14_._peg_._799 and 362948_._14_._peg_._940 and 362948_._14_._peg_._946 and 362948_._14_._peg_._947 | -
O-Succinylbenzoyl-CoA 1,4-dihydroxy-2-naphthoate-lyase | Succinylbenzoyl-CoA <-> CoA + 1-4-Dihydroxy-2-naphthoate | cytosol | 4.1.3.36 | 362948_._14_._peg_._251 | -
ATP:D-ribose-5-phosphate 1-phosphotransferase | ATP + H+ + ribose-5-phosphate <-> ADP + Ribose 1,5-bisphosphate | cytosol | 2.7.1.18 | 362948_._14_._peg_._668 | -
rxn03463 | CMP-N-acetylneuraminate + GT1a <-> CMP + H+ + GQ1 | cytosol | 2.4.99.8 | 362948_._14_._peg_._614 | -
Lactose galactohydrolase | H2O + LACT <-> D-Glucose + Galactose | cytosol | 3.2.1.108, 3.2.1.23 | 362948_._14_._peg_._452 or 362948_._14_._peg_._452 | -
D-glucose aldose-ketose-isomerase | D-Glucose <-> D-Fructose | cytosol | 5.3.1.5 | 362948_._14_._peg_._540 | -
ATP:D-fructose 6-phosphotransferase | ATP + D-Fructose <-> ADP + H+ + D-fructose-6-phosphate | cytosol | 2.7.1.1, 2.7.1.4 | 362948_._14_._peg_._1544 | -
ITP:D-fructose-6-phosphate 1-phosphotransferase | ITP + D-fructose-6-phosphate <-> H+ + IDP + D-fructose-1,6-bisphosphate | cytosol | 2.7.1.11 | 362948_._14_._peg_._1738 or 362948_._14_._peg_._592 | -
UTP:D-fructose-6-phosphate 1-phosphotransferase | UTP + D-fructose-6-phosphate <-> UDP + H+ + D-fructose-1,6-bisphosphate | cytosol | 2.7.1.11 | 362948_._14_._peg_._1738 or 362948_._14_._peg_._592 | -